Pathway: Teichoic acid biosynthesis - Buchnera aphidicola Sg (Schizaphis graminum)
KEGG pathway bas00552
Organism: Buchnera aphidicola Sg (Schizaphis graminum) (Prokaryotes > Bacteria > Enterobacteria > Buchnera)
Projected from a reference pathway through KEGG orthologs, so not all of it need apply to this organism.
Class: Metabolism > Glycan biosynthesis and metabolism

## Reactions
di-trans,poly-cis-Undecaprenyl diphosphate => di-trans,poly-cis-Undecaprenyl phosphate. di-trans,poly-cis-Undecaprenyl diphosphate + H2O <=> di-trans,poly-cis-Undecaprenyl phosphate + Orthophosphate (R05627, EC 3.6.1.27). Catalysed by undecaprenyl-diphosphatase: bacA (BUsg_059).
